Folate transport and metabolism - Sphingomonas sp. CL5.1
KEGG pathway spcl04981
Organism: Sphingomonas sp. CL5.1 (Prokaryotes > Bacteria > Alphaproteobacteria > Sphingomonas)
Genes are placed on KEGG's reference pathway by orthology. The organism may not use every step.
Class: Organismal Systems > Digestive system

## Genes
* F9288_19110: 5-formyltetrahydrofolate cyclo-ligase [K01934; EC 6.3.3.2]
* F9288_19520: dihydrofolate reductase [K00287; EC 1.5.1.3]
* F9288_05780: serine hydroxymethyltransferase [K00600; EC 2.1.2.1]
* thyA (F9288_19540): (Genbank) thymidylate synthase [K00560; EC 2.1.1.45]
* F9288_10335: 5-methyltetrahydrofolate--homocysteine methyltransferase [K00548; EC 2.1.1.13]
* metH (F9288_10340): (Genbank) methionine synthase [K00548; EC 2.1.1.13]
